Lactobacillus pantheris DSM 15945 = JCM 12539 = NBRC 106106 (Tjmoutinho/Lactobacillus): Fructose and mannose metabolism
Organism: Lacticaseibacillus pantheris DSM 15945 = JCM 12539 = NBRC 106106
8 reactions and 12 genes.
The model file names no subsystems; reactions are grouped by the subsystem or pathway that their identifiers have in BiGG, VMH, KEGG or MetaCyc, so a group may be only a fragment of its pathway.

1. ATP:6-deoxy-L-galactose 1-phosphotransferase, EC 2.7.1.52
   ATP + L-Fucose ⇌ ADP + H+ + L-Fucose 1-phosphate  (cytosol)
   Genes: 1423783_._5_._peg_._2062

2. ATP:D-fructose 1-phosphotransferase, EC 2.7.1.3
   ATP + D-Fructose ⇌ ADP + H+ + D-fructose-1-phosphate  (cytosol)
   Genes: 1423783_._5_._peg_._210

3. ATP:D-fructose-1-phosphate 6-phosphotransferase, EC 2.7.1.56
   ATP + D-fructose-1-phosphate ⇌ ADP + H+ + D-fructose-1,6-bisphosphate  (cytosol)
   Genes: ((1423783_._5_._peg_._1339 or 1423783_._5_._peg_._322) and 1423783_._5_._peg_._2062) or 1423783_._5_._peg_._1483

4. D-Fructose 1-phosphate D-glyceraldehyde-3-phosphate-lyase, EC 4.1.2.13
   D-fructose-1-phosphate ⇌ Glycerone-phosphate + D-Glyceraldehyde  (cytosol)
   Genes: 1423783_._5_._peg_._2163 or 1423783_._5_._peg_._865

5. L-Rhamnulose-1-phosphate lactaldehyde-lyase, EC 4.1.2.19
   L-Rhamnulose 1-phosphate ⇌ Glycerone-phosphate + L-Lactaldehyde  (cytosol)
   Genes: 1423783_._5_._peg_._1119 or 1423783_._5_._peg_._498

6. ATP:D-glyceraldehyde 3-phosphotransferase, EC 2.7.1.28
   ATP + D-Glyceraldehyde ⇌ ADP + H+ + Glyceraldehyde3-phosphate  (cytosol)
   Genes: 1423783_._5_._peg_._1329

7. L-Rhamnose ketol-isomerase, EC 5.3.1.14
   L-Rhamnose ⇌ L-Rhamnulose  (cytosol)
   Genes: 1423783_._5_._peg_._1118 or 1423783_._5_._peg_._1118

8. ATP:L-rhamnulose 1-phosphotransferase, EC 2.7.1.5
   ATP + L-Rhamnulose ⇌ ADP + H+ + L-Rhamnulose 1-phosphate  (cytosol)
   Genes: 1423783_._5_._peg_._1116